Pathway: One carbon pool by folate - Corynebacterium diphtheriae NCTC 13129
KEGG pathway cdi00670
Organism: Corynebacterium diphtheriae NCTC 13129 (Prokaryotes > Bacteria > Actinomycetota > Corynebacterium)
The steps and any description are KEGG's general ones. This genome's genes are matched to them by orthology.
Class: Metabolism > Metabolism of cofactors and vitamins

## C1-unit interconversion, prokaryotes (module M00140, complete in this genome)
1) Tetrahydrofolate <=> 5,10-Methylenetetrahydrofolate. 5,10-Methylenetetrahydrofolate + Glycine + H2O <=> Tetrahydrofolate + L-Serine (R00945, EC 2.1.2.1). Catalysed by glycine hydroxymethyltransferase: glyA (DIP0932).
2) 5,10-Methylenetetrahydrofolate <=> 5,10-Methenyltetrahydrofolate. 5,10-Methylenetetrahydrofolate + NADP+ <=> 5,10-Methenyltetrahydrofolate + NADPH (R01220, EC 1.5.1.5). Catalysed by methylenetetrahydrofolate dehydrogenase (NADP+) / methenyltetrahydrofolate cyclohydrolase: folD (DIP0620).
3) 5,10-Methenyltetrahydrofolate <=> 10-Formyltetrahydrofolate. 5,10-Methenyltetrahydrofolate + H2O <=> 10-Formyltetrahydrofolate + H+ (R01655, EC 3.5.4.9). Catalysed by methylenetetrahydrofolate dehydrogenase (NADP+) / methenyltetrahydrofolate cyclohydrolase: folD.
4) 10-Formyltetrahydrofolate <=> Tetrahydrofolate. Tetrahydrofolate + Formate + ATP <=> ADP + Orthophosphate + 10-Formyltetrahydrofolate (R00943, EC 6.3.4.3). Catalysed by formate--tetrahydrofolate ligase: fhs (DIP1253).

## Further reactions
5-Methyltetrahydrofolate <=> Tetrahydrofolate. 5-Methyltetrahydrofolate + L-Homocysteine <=> Tetrahydrofolate + L-Methionine (R00946, EC 2.1.1.13). Catalysed by 5-methyltetrahydrofolate--homocysteine methyltransferase: metH (DIP1259).
5,10-Methylenetetrahydrofolate <=> Dihydrofolate. dUMP + 5,10-Methylenetetrahydrofolate <=> Dihydrofolate + dTMP (R02101, EC 2.1.1.45). Catalysed by thymidylate synthase: thyA (DIP0825).
Dihydrofolate <=> Tetrahydrofolate. Tetrahydrofolate + NAD+ <=> Dihydrofolate + NADH + H+ (R00936, EC 1.5.1.3). Catalysed by dihydrofolate reductase: DIP0824.
Dihydrofolate <=> Tetrahydrofolate. Tetrahydrofolate + NADP+ <=> Dihydrofolate + NADPH + H+ (R00939, EC 1.5.1.3). Catalysed by dihydrofolate reductase: DIP0824.
5,10-Methylenetetrahydrofolate <=> Tetrahydrofolate. 5,10-Methylenetetrahydrofolate + dUMP + NADPH + H+ <=> Tetrahydrofolate + dTMP + NADP+ (R06613, EC 2.1.1.148). Catalysed by thymidylate synthase (FAD): DIP1465.
5,10-Methylenetetrahydrofolate => 5-Methyltetrahydrofolate. 5-Methyltetrahydrofolate + NAD+ <=> 5,10-Methylenetetrahydrofolate + NADH + H+ (R07168, EC 1.5.1.54). Catalysed by methylenetetrahydrofolate reductase (NADH): DIP1611.
5,10-Methenyltetrahydrofolate => Tetrahydrofolate. 5'-Phosphoribosylglycinamide + 5,10-Methenyltetrahydrofolate + H2O <=> 5'-Phosphoribosyl-N-formylglycinamide + Tetrahydrofolate (R04326, EC 2.1.2.2). Catalysed by phosphoribosylglycinamide formyltransferase 1: purN (DIP0838).
10-Formyltetrahydrofolate => Tetrahydrofolate. L-Methionyl-tRNA + 10-Formyltetrahydrofolate <=> Tetrahydrofolate + N-Formylmethionyl-tRNA (R03940, EC 2.1.2.9). Catalysed by methionyl-tRNA formyltransferase: fmt (DIP1322).
10-Formyltetrahydrofolate <=> Tetrahydrofolate. 10-Formyltetrahydrofolate + 5'-Phosphoribosylglycinamide <=> Tetrahydrofolate + 5'-Phosphoribosyl-N-formylglycinamide (R04325, EC 2.1.2.2). Catalysed by phosphoribosylglycinamide formyltransferase 1: purN.
10-Formyltetrahydrofolate <=> Tetrahydrofolate. 10-Formyltetrahydrofolate + 1-(5'-Phosphoribosyl)-5-amino-4-imidazolecarboxamide <=> Tetrahydrofolate + 1-(5'-Phosphoribosyl)-5-formamido-4-imidazolecarboxamide (R04560, EC 2.1.2.3). Catalysed by phosphoribosylaminoimidazolecarboxamide formyltransferase / IMP cyclohydrolase: purH (DIP0839).
Folate => Tetrahydrofolate. Tetrahydrofolate + 2 NAD+ <=> Folate + 2 NADH + 2 H+ (R00937, EC 1.5.1.3). Catalysed by dihydrofolate reductase: DIP0824.
Folate => Tetrahydrofolate. Tetrahydrofolate + 2 NADP+ <=> Folate + 2 NADPH + 2 H+ (R00940, EC 1.5.1.3). Catalysed by dihydrofolate reductase: DIP0824.
Folate <=> Dihydrofolate. Dihydrofolate + NAD+ <=> Folate + NADH + H+ (R02235, EC 1.5.1.3). Catalysed by dihydrofolate reductase: DIP0824.
Folate <=> Dihydrofolate. Dihydrofolate + NADP+ <=> Folate + NADPH + H+ (R02236, EC 1.5.1.3). Catalysed by dihydrofolate reductase: DIP0824.

## Modules complete in this genome
C1-unit interconversion, prokaryotes (M00140)
Betaine biosynthesis, choline => betaine (M00555)
